1431450.3 (emmamglass/Bacterial_Pathogens_GENRE_Database), a genome-scale metabolic model of Helicobacter pylori PMSS1: subsystems with one or two reactions
The model file names no subsystems; reactions are grouped by the subsystem or pathway that their identifiers have in BiGG, VMH, KEGG or MetaCyc, so a group may be only a fragment of its pathway.
The model names genes by KEGG entries, such as lok:Loa_02491. These are probably homologs, not this organism's own genes.

1. Propionate--Coa Ligase, EC 6.2.1.1, 6.2.1.17
   CoA + ATP + Propionate → Propionyl-CoA + PPi + AMP + H+  (cytosol)
   Genes: lok:Loa_02491 or hpp:HPP12_0399
Subsystem: beta-alanine biosynthesis II

1. Udp-N-Acetyl-D-Glucosamine:Undecaprenyl-Phosphate N-Acetyl-D-Glucosamine Phosphotransferase, EC 2.7.8.33
   UDP-N-acetylglucosamine + Undecaprenylphosphate ⇌ Undecaprenyl diphospho N-acetyl-glucosamine + UMP  (cytosol)
   Genes: hen:HPSNT_07930
Subsystem: enterobacterial common antigen biosynthesis

1. Hydroxymethylglutaryl Coenzyme A Lyase, EC 4.1.3.4
   HMG-CoA → Acetyl-CoA + Acetoacetate  (cytosol)
2. Succinyl-Coa:Acetoacetate Coa-Transferase, EC 2.8.3.5
   Acetoacetate + Succinyl-CoA ⇌ Succinate + Acetoacetyl-CoA  (cytosol)
   Genes: hpg:HPG27_648 or bfv:C628_06315 or hpl:HPB8_891
Subsystem: Synthesis and degradation of ketone bodies

1. ALAR, EC 5.1.1.1
   L-Alanine ⇌ D-Alanine  (cytosol)
   Genes: hpp:HPP12_0938
2. ALAALAr, EC 6.3.2.4
   2 D-Alanine + ATP → Ala-Ala + ADP + Phosphate + H+  (cytosol)
   Genes: hpyb:HPOKI102_03365
Subsystem: D-Alanine metabolism

1. rxn07573, EC 1.1.1.-
   3-Oxostearoyl-CoA + NADPH + H+ ⇌ 3-Hydroxystearoyl-CoA + NADP  (cytosol)
   Genes: pmx:PERMA_1399 or hhp:HPSH112_04225
Subsystem: Biosynthesis of unsaturated fatty acids

1. 4-amino-5-aminomethyl-2-methylpyrimidine aminohydrolase, EC 3.5.99.2
   NH3 + Toxopyrimidine → (4-amino-2-methylpyrimidin-5-yl)methanaminium + H2O + H+  (cytosol)
   Genes: hpb:HELPY_1263
Subsystem: base-degraded thiamine salvage

1. D-Arabinose-5-Phosphate Aldose-Ketose-Isomerase, EC 5.3.1.13
   D-Ribulose5-phosphate ⇌ D-Arabinose5-phosphate  (cytosol)
   Genes: hpn:HPIN_07995
Subsystem: superpathway of (Kdo)2-lipid A biosynthesis

1. Cmp-3-Deoxy-D-Manno-Oct-2-Ulosonate:(Kdo)2-Lipid Iva 3-Deoxy-D-Manno-Oct-2-Ulosonate Transferase [(2->8) Glycosidic Bond-Forming], EC 2.4.99.14
   CMP-KDO + kdo2-lipid iva ⇌ Kdo3-lipid IVA + CMP + H+  (cytosol)
   Genes: hhl:Halha_2401 or hph:HPLT_04875 or gdj:Gdia_3122
Subsystem: Kdo transfer to lipid IVA III (Chlamydia)

1. L-Aspartate 1-Carboxy-Lyase (Beta-Alanine-Forming), EC 4.1.1.11, 4.1.1.15
   L-Aspartate + H+ → beta-Alanine + CO2  (cytosol)
   Genes: hcn:HPB14_00165 or hey:MWE_1561
2. Pantoate:Beta-Alanine Ligase (Amp-Forming), EC 6.3.2.1
   Pantoate + ATP + beta-Alanine → PPi + AMP + 2 H+ + PAN  (cytosol)
   Genes: heb:U063_0006
Subsystem: beta-Alanine metabolism

1. Phosphatidylcholine 2-acylhydrolase, EC 3.1.1.4
   Lecithin + H2O ⇌ Arachidonate + 2-Lysolecithin  (cytosol)
   Genes: hpyb:HPOKI102_04520
Subsystem: Arachidonic acid metabolism

1. Phosphatidylcholine 2-acylhydrolase, EC 3.1.1.4
   H2O + Lecithin ⇌ Linoleate + 2-Lysolecithin  (cytosol)
   Genes: hpyb:HPOKI102_04520
Subsystem: Linoleic acid metabolism

1. rxn07650, EC 3.1.1.32
   H2O + Lecithin ⇌ Linolenate + 3-Lysolecithin  (cytosol)
   Genes: hpyb:HPOKI102_04520
2. rxn07649, EC 3.1.1.4
   H2O + Lecithin ⇌ Linolenate + 2-Lysolecithin  (cytosol)
   Genes: hpyb:HPOKI102_04520
Subsystem: alpha-Linolenic acid metabolism

1. phenylacrylic acid decarboxylase, EC 4.1.1.-
   4-Coumarate + H+ → 4-Vinylphenol + CO2  (cytosol)
   Genes: hpb:HELPY_1449
2. rxn02415, EC 4.1.1.-
   Caffeate + H+ → 3,4-Dihydroxystyrene + CO2  (cytosol)
   Genes: hpb:HELPY_1449
Subsystem: Phenylpropanoid biosynthesis

1. Trichloroethanol:NAD+ oxidoreductase, EC 1.1.1.1
   Chloral hydrate + NADH + H+ ⇌ Trichloroethanol + H2O + NAD  (cytosol)
   Genes: xyl:ET495_11770 or bsm:BSM4216_0410 or hya:HY04AAS1_1631
Subsystem: Metabolism of xenobiotics by cytochrome P450

1. cis-3-Chloro-2-propene-1-ol:NAD+ oxidoreductase, EC 1.1.1.1
   cis-3-Chloro-2-propene-1-ol + NAD ⇌ cis-3-Chloroallyl aldehyde + NADH + H+  (cytosol)
   Genes: xyl:ET495_11770 or bsm:BSM4216_0410 or hya:HY04AAS1_1631
2. Reduced Ferredoxin:Acetylene Oxidoreductase (Atp-Hydrolysing), EC 1.18.6.1
   Ethyne + H2O + ATP + H+ + Reducedferredoxin ⇌ Ethylene + ADP + Phosphate + Oxidizedferredoxin  (cytosol)
   Genes: cfm:BJL90_12460 or mvu:Metvu_0884
Subsystem: Chloroalkane and chloroalkene degradation

1. Alcohol:Nad+ Oxidoreductase, EC 1.1.1.1
   (2-Naphthyl)methanol + NAD ⇌ 2-Naphthaldehyde + NADH + H+  (cytosol)
   Genes: xyl:ET495_11770 or bsm:BSM4216_0410 or hya:HY04AAS1_1631
2. 1-Hydroxymethylnaphthalene:Nad+ Oxidoreductase, EC 1.1.1.1
   1-Naphthalenemethanol + NAD ⇌ 1-Naphthaldehyde + NADH + H+  (cytosol)
   Genes: xyl:ET495_11770 or bsm:BSM4216_0410 or hya:HY04AAS1_1631
Subsystem: Naphthalene degradation

1. primary_alcohol:NAD+ oxidoreductase, EC 1.1.1.1, 1.1.1.71
   1-Alcohol + NAD ⇌ RCHO + NADH + H+  (cytosol)
   Genes: xyl:ET495_11770 or bsm:BSM4216_0410 or hya:HY04AAS1_1631
2. Acetyl-Coa C-Acyltransferase, Putative / 3-Ketoacyl-Coa Thiolase, Putative, EC 2.3.1.9
   2 Acetyl-CoA ⇌ CoA + Acetoacetyl-CoA  (cytosol)
   Genes: hpg:HPG27_646
Subsystem: Fatty Acid Degradation

1. 3,4-Dihydroxyphenylglycolaldehyde Reductase, EC 1.1.1.1
   3,4-Dihydroxymandelaldehyde + NADH + H+ ⇌ 3,4-Dihydroxyphenylethyleneglycol + NAD  (cytosol)
   Genes: xyl:ET495_11770 or bsm:BSM4216_0410 or hya:HY04AAS1_1631
Subsystem: Tyrosine metabolism

1. Retinol Dehydrogenase, EC 1.1.1.1, 1.1.1.105
   Retinol + NAD ⇌ Retinal + NADH + H+  (cytosol)
   Genes: xyl:ET495_11770 or bsm:BSM4216_0410 or hya:HY04AAS1_1631
Subsystem: Retinol metabolism

1. R06113, EC 3.2.1.122, 3.2.1.93
   H2O + Trehalose 6-phosphate ⇌ beta-D-Glucose + beta-D-Glucose 6-phosphate  (cytosol)
   Genes: elp:P12B_c3817
Subsystem: trehalose degradation I (low osmolarity)

1. ATP:molybdopterin adenylyltransferase, EC 2.7.7.75
   Molybdopterin + ATP ⇌ 5'-O-{[({[(5aR,8R,9aR)-2-amino-4-oxo-6-sulfanyl-7-sulfido-3,5,5a,8,9a,10-hexahydro-4H-pyrano[3,2-g]pteridin-8-yl]methoxy}phosphinato)oxy]phosphinato}adenosine + PPi  (cytosol)
   Genes: hpb:HELPY_0561
2. Adenylyl-Molybdopterin:Molybdate Molybdate Transferase (Amp-Forming), EC 2.10.1.1
   Molybdate + H+ + 5'-O-{[({[(5aR,8R,9aR)-2-amino-4-oxo-6-sulfanyl-7-sulfido-3,5,5a,8,9a,10-hexahydro-4H-pyrano[3,2-g]pteridin-8-yl]methoxy}phosphinato)oxy]phosphinato}adenosine ⇌ Mo-molybdopterin + H2O + AMP  (cytosol)
   Genes: hpp:HPP12_0169 or aai:AARI_04680 or iva:Isova_2221
Subsystem: molybdenum cofactor biosynthesis

1. Formamidase, EC 3.5.1.49
   Formamide + H2O → NH3 + Formate  (cytosol)
   Genes: hpe:HPELS_06420
2. (5-Glutamyl)-peptide:amino-acid 5-glutamyltransferase, EC 2.3.2.2
   L-3-Cyanoalanine + L-Glutamate ⇌ gamma-Glutamyl-beta-cyanoalanine + H2O  (cytosol)
   Genes: hca:HPPC18_05555
Subsystem: Cyanoamino acid metabolism

1. 4-oxalocrotonate tautomerase, EC 5.3.2.-, 5.3.2.6
   2-Hydroxymuconate ⇌ 4-Oxalocrotonate  (cytosol)
   Genes: hpy:HP0924
Subsystem: Benzoate degradation

1. 2-Hydroxy-5-Methyl-Cis,Cis-Muconate 2-Oxo-5-Methyl-Cis-Muconate Isomerase, EC 5.3.2.-
   2-Hydroxy-5-methyl-cis,cis-muconate ⇌ 2-Oxo-5-methyl-cis-muconate  (cytosol)
   Genes: hpy:HP0924
Subsystem: Xylene degradation

1. Sulfatide sulfohydrolase, EC 3.1.6.1, 3.1.6.8
   Sulfatide + H2O ⇌ Cerebroside + Sulfate + H+  (cytosol)
   Genes: vir:X953_15095
Subsystem: Sphingolipid metabolism

1. Estrone 3-sulfate sulfohydrolase, EC 3.1.6.1, 3.1.6.2
   Estrone 3-sulfate + H2O → Estrone + Sulfate + H+  (cytosol)
   Genes: vir:X953_15095
Subsystem: Steroid hormone biosynthesis

1. Benzoyl-Coa,Nadph:Oxygen Oxidoreductase (2,3-Hydroxylating), EC 1.14.12.21, 1.14.13.208
   Benzoyl-CoA + NADPH + O2 + H+ → 2,3-Dihydro-2,3-dihydroxybenzoyl-CoA + H2O + NADP  (cytosol)
   Genes: ppk:U875_06790
Subsystem: benzoyl-CoA degradation I (aerobic)

1. 4-epimerase, EC 5.1.3.2
   UDP-glucose ⇌ UDP-galactose  (cytosol)
   Genes: hpb:HELPY_1064
Subsystem: Galactose metabolism

1. Hexokinase, EC 2.7.1.1, 2.7.1.2
   D-Glucose + ATP ⇌ ADP + H+ + D-glucose-6-phosphate  (cytosol)
   Genes: hpa:HPAG1_1041
2. myo-Inositol:NAD+ 2-oxidoreductase, EC 1.1.1.18
   L-Inositol + NAD ⇌ 2-Inosose + NADH + H+  (cytosol)
   Genes: bsau:DWV08_14330
Subsystem: Streptomycin biosynthesis

1. N-Acetyl-D-galactosaminyl-(N-acetylneuraminyl)-D-galactosyl-D- glucosylceramide N-acetylhexosaminohydrolase, EC 3.2.1.52
   GM2 + H2O ⇌ N-Acetyl-beta-D-galactosamine + GM3  (cytosol)
   Genes: gdj:Gdia_1396
Subsystem: Glycosphingolipid biosynthesis - ganglio series

1. Acetyl-Coa C-Acyltransferase, Putative / 3-Ketoacyl-Coa Thiolase, Putative, EC 2.3.1.16, 2.3.1.9
   Butyryl-CoA + Acetyl-CoA ⇌ 3-Oxohexanoyl-CoA + CoA  (cytosol)
   Genes: hpg:HPG27_646
Subsystem: Fatty acid elongation

1. Carbonic acid hydro-lyase, EC 4.2.1.1
   H+ + H2CO3 ⇌ H2O + CO2  (cytosol)
   Genes: hpt:HPSAT_05725 or hpl:HPB8_1621 or asip:AQUSIP_11000
Subsystem: cyanate degradation

1. Transketolase, Putative, EC 2.2.1.1
   D-fructose-6-phosphate + Glyceraldehyde3-phosphate ⇌ D-Xylulose5-phosphate + D-Erythrose4-phosphate  (cytosol)
   Genes: hpyb:HPOKI102_02095
2. Sedoheptulose 1,7-Bisphosphate D-Glyceraldehyde-3-Phosphate-Lyase, EC 4.1.2.-, 4.1.2.13
   Glycerone-phosphate + D-Erythrose4-phosphate ⇌ Sedoheptulose 1,7-bisphosphate  (cytosol)
   Genes: hpc:HPPC_00890
Subsystem: Carbon fixation in photosynthetic organisms

1. Acrylamidase, EC 3.5.1.4
   Acrylamide + H2O → Acrylate + NH3  (cytosol)
   Genes: hpa:HPAG1_0296
Subsystem: Styrene degradation

1. Perillyl-alcohol:NAD+ oxidoreductase, EC 1.1.1.144
   Perillyl alcohol + NAD ⇌ Perillaldehyde + NADH + H+  (cytosol)
   Genes: ag:AAC25032
Subsystem: Limonene and pinene degradation

1. 1-deoxy-1-imino-D-erythrose 4-phosphate synthase, EC 2.2.1.1
   Aminofructose 6-phosphate + ribose-5-phosphate ⇌ Iminoerythrose 4-phosphate + Sedoheptulose7-phosphate  (cytosol)
   Genes: hpyb:HPOKI102_02095
Subsystem: Biosynthesis of ansamycins

1. delta2-isopentenyl-diphosphate:tRNA isopentenyltransferase, EC 2.5.1.75
   tRNA + DMAPP ⇌ tRNA containing 6-isopentenyladenosine + PPi  (cytosol)
   Genes: hpyi:K750_01395
Subsystem: Zeatin biosynthesis

1. O3-Acetyl-L-serine acetate-lyase (adding hydrogen sulfide), EC 2.5.1.47
   O-Acetyl-L-serine + Selenide ⇌ Acetate + Selenocysteine  (cytosol)
   Genes: hpyi:K750_09480
Subsystem: superpathway of seleno-compound metabolism

1. GALU, EC 2.7.7.9
   UTP + Glucose-1-phosphate ⇌ PPi + UDP-glucose  (cytosol)
   Genes: hpp:HPP12_0659
Subsystem: Pentose and glucuronate interconversions

1. S-Methyl-5'-Thioadenosine Amidohydrolase, EC 3.5.4.31
   H2O + H+ + 5-Methylthioadenosine ⇌ 5'-Deoxy-5'-methylthioinosine + NH3  (cytosol)
   Genes: mig:Metig_0166
Subsystem: S-methyl-5'-thioadenosine degradation III

1. glycerol-3-phosphate acyltransferase (C18:0)
   Glycerol-3-phosphate + Stearoyl-[acyl-carrier protein] ⇌ 1-octadecanoyl-sn-glycerol 3-phosphate + ACP  (cytosol)
Subsystem: oleate biosynthesis III (cyanobacteria)

1. rxn46381_c
   ATP + L-Leucine + Indoleacetate → PPi + AMP + H+  (cytosol)
Subsystem: superpathway of indole-3-acetate conjugate biosynthesis

1. Cytidine Diphosphoglyceride Pyrophosphorylase, EC 2.7.7.41
   (2R)-2,3-bis(octadecanoyloxy)propyl phosphate + CTP ⇌ CDP-1,2-dioctadecanoylglycerol + PPi  (cytosol)
Subsystem: superpathway of phospholipid biosynthesis I (bacteria)

1. RXN-1744
   H+ + 6 Glycolate → 4 H2O + 2 CO2 + Acetate + 2 Succinate  (cytosol)
Subsystem: glycolate degradation II

1. Acyl-Coa:Malonyl-Coa C-Acyltransferase (Decarboxylating, Oxoacyl- And Enoyl-Reducing, Thioester-Hydrolysing), EC 2.3.1.161
   11 NADPH + S-Adenosyl-L-methionine + Acetyl-CoA + 18 H+ + 8 Malonyl-CoA → 6 H2O + 11 NADP + 9 CoA + 8 CO2 + S-Adenosyl-homocysteine + Dihydromonacolin L  (cytosol)
Subsystem: lovastatin biosynthesis

1. rxn41010_c, EC 6.3.1.11
   ATP + L-Glutamate + Putrescine → ADP + Phosphate + H+  (cytosol)
Subsystem: superpathway of L-arginine, putrescine, and 4-aminobutanoate degradation

1. (S)-2,3-Epoxysqualene mutase (cyclizing, cycloartenol-forming), EC 5.4.99.8
   Squalene 2,3-oxide ⇌ Cycloartenol  (cytosol)
Subsystem: Steroid biosynthesis

1. type III pantothenate kinase, EC 2.7.1.33
   ADP + H+ → ATP + PAN  (cytosol)
Subsystem: superpathway of coenzyme A biosynthesis III (mammals)

1. NITROGENASE-RXN, EC 1.18.6.1
   8 Reduced-ferredoxins + 16 H2O + 16 ATP + N2 ⇌ 8 Oxidized-ferredoxins + 16 ADP + 16 Phosphate + 2 NH3 + 6 H+ + H2  (cytosol)
Subsystem: nitrogen fixation I (ferredoxin)

1. Trans Hexadecenoyl-[Acp] Reductase (Nadph, B-Specific), EC 1.3.1.10, 1.3.1.39
   NADPH + H+ + (2E)-Hexadecenoyl-[acp] ⇌ NADP + Palmitoyl-ACP  (cytosol)
Subsystem: palmitate biosynthesis I (animals and fungi)

1. rxn45744_c
   (2S)-2,3-bis{[(3R,7R,11R)-3,7,11,15-tetramethylhexadecyl]oxy}propyl phosphate + 16 Oxidized-ferredoxins ⇌ 2,3-Bis-O-(geranylgeranyl)glycerol 1-phosphate + 16 H+ + 16 Reduced-ferredoxins  (cytosol)
Subsystem: archaetidylserine and archaetidylethanolamine biosynthesis